Path2Models BMID000000142379: Mucin type O-Glycan biosynthesis
Organism: Pan paniscus
10 reactions and 29 genes.
The model assigns no subsystems; reactions are grouped by the KEGG pathway of their KEGG reaction, so a group may be only a fragment of its pathway. Arrows are two-way because the pipeline did not curate directions.

1. UDP-N-acetyl-D-glucosamine:O-oligosaccharide-glycoprotein (N-acetyl-D-glucosamine to N-acetyl-D-galactosamine of N-acetyl-beta-D-glucosaminyl-1,3-N-acetyl-D-galactosaminyl-R) beta-1,6-N-acetyl-D-glucosaminyltransferase (MNXR57037_i), EC 2.4.1.148
   H(+) + UDP + N-Acetyl-beta-D-glucosaminyl-1,6-(N-acetyl-beta-D-glucosaminyl-1,3)-N-acetyl-D-galactosaminyl-R ⇌ UDP-N-acetyl-alpha-D-glucosamine(2-) + N-Acetyl-beta-D-glucosaminyl-1,3-N-acetyl-D-galactosaminyl-R  (intracellular)
   Genes: GCNT3

2. MNXR59960_i, EC 2.4.1.147
   UDP + N-Acetyl-beta-D-glucosaminyl-1,3-N-acetyl-D-galactosaminyl-R ⇌ UDP-N-acetyl-alpha-D-glucosamine(2-) + MNXM5996  (intracellular)
   Genes: B3GNT6

3. MNXR59961_i, EC 2.4.1.102, 2.4.1.148
   UDP + MNXM9263 ⇌ UDP-N-acetyl-alpha-D-glucosamine(2-) + MNXM5996  (intracellular)
   Genes: GCNT1

4. MNXR16361_i, EC 2.4.99.3
   CMP-N-acetyl-beta-neuraminate + MNXM5996 ⇌ MNXM13343 + CMP  (intracellular)
   Genes: ST6GALNAC1

5. MNXR59958_i, EC 2.4.1.41
   UDP + MNXM5996 ⇌ UDP-N-acetyl-alpha-D-galactosamine + Protein serine  (intracellular)
   Genes: GALNT16 or GALNT5 or GALNT12 or GALNT13 or POC1B or GALNT6 or GALNT15 or GALNT7 or GALNT10 or GALNT14 or GALNT1 or NDUFA9 or GALNT2 or GALNTL5 or GALNT3 or GALNT11 or GALNT18 or GALNTL6 or GALNT9

6. MNXR59959_i, EC 2.4.1.122
   UDP + Peptide beta-D-galactosyl-(1->3)-N-acetyl-alpha-D-galactosaminyl-L-serine ⇌ MNXM5996 + UDP-alpha-D-galactose  (intracellular)
   Genes: C1GALT1C1 or C1GALT1

7. MNXR60463_i, EC 2.4.1.-
   UDP-alpha-D-galactose + MNXM9263 ⇌ MNXM13371 + UDP  (intracellular)
   Genes: B4GALT5

8. MNXR59962_i, EC 2.4.1.102
   UDP + beta-D-Galactosyl-1,3-(N-acetyl-beta-D-glucosaminyl-1,6)-N-acetyl-D-galactosaminyl-R ⇌ UDP-N-acetyl-alpha-D-glucosamine(2-) + Peptide beta-D-galactosyl-(1->3)-N-acetyl-alpha-D-galactosaminyl-L-serine  (intracellular)
   Genes: GCNT3 or GCNT1 or GCNT4

9. MNXR36234_i, EC 2.4.99.4
   CMP-N-acetyl-beta-neuraminate + Peptide beta-D-galactosyl-(1->3)-N-acetyl-alpha-D-galactosaminyl-L-serine ⇌ CMP + α-N-acetylneuraminyl-2,3-β-D-galactosyl-1,3-N-acetyl-α-D-galactosaminyl-R  (intracellular)
   Genes: ST3GAL2 or ST3GAL1

10. MNXR36235_i, EC 2.4.99.3
   CMP-N-acetyl-beta-neuraminate + α-N-acetylneuraminyl-2,3-β-D-galactosyl-1,3-N-acetyl-α-D-galactosaminyl-R ⇌ MNXM13329 + CMP  (intracellular)
   Genes: ST6GALNAC1

Genes: GCNT3, GCNT1, B4GALT5, ST6GALNAC1, ST3GAL2, ST3GAL1, B3GNT6, GALNT16, GALNT5, GALNT12, GALNT13, POC1B, GALNT6, GALNT15, GALNT7, GALNT10, GALNT14, GALNT1, NDUFA9, GALNT2, GALNTL5, GALNT3, GALNT11, GALNT18, GALNTL6, GALNT9, C1GALT1C1, C1GALT1, GCNT4